A KEGG organism pathway
Organism: Saccharolobus islandicus M.14.25 (Prokaryotes > Archaea > Thermoproteota > Saccharolobus)
Genes are placed on KEGG's reference pathway by orthology. The organism may not use every step.

## Reaction sequence 1
Step 1: D-Glucose 1-phosphate => dTDP-glucose. dTTP + D-Glucose 1-phosphate <=> Diphosphate + dTDP-glucose (R02328, EC 2.7.7.24). Catalysed by glucose-1-phosphate thymidylyltransferase: M1425_0608, M1425_0978, M1425_1724; UDP-N-acetylglucosamine diphosphorylase / glucose-1-phosphate thymidylyltransferase / UDP-N-acetylgalactosamine diphosphorylase / glucosamine-1-phosphate N-acetyltransferase / galactosamine-1-phosphate N-acetyltransferase: M1425_1397.
Step 2: dTDP-glucose => dTDP-4-oxo-6-deoxy-D-glucose. dTDP-glucose <=> dTDP-4-oxo-6-deoxy-D-glucose + H2O (R06513, EC 4.2.1.46). Catalysed by dTDP-glucose 4,6-dehydratase: M1425_0607, M1425_0977.
Step 3: dTDP-4-oxo-6-deoxy-D-glucose <=> dTDP-4-dehydro-beta-L-rhamnose (R06514, EC 5.1.3.13). Catalysed by dTDP-4-dehydrorhamnose 3,5-epimerase: M1425_0945.
Step 4: dTDP-4-dehydro-beta-L-rhamnose => dTDP-L-rhamnose. dTDP-L-rhamnose + NADP+ <=> dTDP-4-dehydro-beta-L-rhamnose + NADPH + H+ (R02777, EC 1.1.1.133). Catalysed by dTDP-4-dehydrorhamnose reductase: M1425_0609, M1425_0979, M1425_2777.

## Further reactions
  UDP-glucose => UDP-glucuronate. UDP-glucose + H2O + 2 NAD+ <=> UDP-glucuronate + 2 NADH + 2 H+ (R00286, EC 1.1.1.22). Catalysed by UDPglucose 6-dehydrogenase: M1425_0644.
  UDP-N-acetyl-2-amino-2-deoxy-D-glucuronate => UDP-2-acetamido-2-deoxy-alpha-D-ribo-hex-3-uluronate. UDP-N-acetyl-2-amino-2-deoxy-D-glucuronate + NAD+ <=> UDP-2-acetamido-2-deoxy-alpha-D-ribo-hex-3-uluronate + NADH + H+ (R10140, EC 1.1.1.335). Catalysed by UDP-N-acetyl-2-amino-2-deoxyglucuronate dehydrogenase: M1425_2309.
  D-Mannose 1-phosphate <=> GDP-mannose. GTP + D-Mannose 1-phosphate <=> Diphosphate + GDP-mannose (R00885, EC 2.7.7.13). Catalysed by mannose-1-phosphate guanylyltransferase: M1425_1784.
  D-Glucose 1-phosphate <=> UDP-glucose. UTP + D-Glucose 1-phosphate <=> Diphosphate + UDP-glucose (R00289, EC 2.7.7.9). Catalysed by UTP--glucose-1-phosphate uridylyltransferase: M1425_0645.
  N-Acetyl-alpha-D-glucosamine 1-phosphate => UDP-N-acetyl-alpha-D-glucosamine. UTP + N-Acetyl-alpha-D-glucosamine 1-phosphate <=> Diphosphate + UDP-N-acetyl-alpha-D-glucosamine (R00416, EC 2.7.7.23). Catalysed by UDP-N-acetylglucosamine diphosphorylase / glucose-1-phosphate thymidylyltransferase / UDP-N-acetylgalactosamine diphosphorylase / glucosamine-1-phosphate N-acetyltransferase / galactosamine-1-phosphate N-acetyltransferase: M1425_1397.

Name of this pathway: O-Antigen nucleotide sugar biosynthesis - Saccharolobus islandicus M.14.25
KEGG pathway sia00541
Class: Metabolism > Glycan biosynthesis and metabolism

## Modules complete in this genome
  dTDP-L-Rha biosynthesis, Glc-1P => dTDP-L-Rha (M00793)
